2-Oxocarboxylic acid metabolism - Glaesserella parasuis ZJ0906
KEGG pathway hpaz01210
Organism: Glaesserella parasuis ZJ0906 (Prokaryotes > Bacteria > other Gammaproteobacteria > Glaesserella)
Derived from the reference map by orthology, which does not show that the pathway is active here.
Class: Pathway map

Valine/isoleucine biosynthesis, pyruvate => valine / 2-oxobutanoate => isoleucine (module M00019, complete in this genome)
1) Pyruvate => (S)-2-Acetolactate. (S)-2-Acetolactate + CO2 <=> 2 Pyruvate (R00226, EC 2.2.1.6). Catalysed by acetolactate synthase I/II/III large subunit: K756_06355, K756_07000; acetolactate synthase I/III small subunit: ilvH (K756_07005); acetolactate synthase II small subunit: ilvM (K756_06350).
2) (S)-2-Acetolactate <=> 3-Hydroxy-3-methyl-2-oxobutanoic acid (R05071, EC 1.1.1.86). Catalysed by ketol-acid reductoisomerase: K756_00020.
3) 3-Hydroxy-3-methyl-2-oxobutanoic acid => (R)-2,3-Dihydroxy-3-methylbutanoate. (R)-2,3-Dihydroxy-3-methylbutanoate + NADP+ <=> 3-Hydroxy-3-methyl-2-oxobutanoic acid + NADPH + H+ (R04440, EC 1.1.1.86). Catalysed by ketol-acid reductoisomerase: K756_00020.
* Alternative to steps 2-3: (S)-2-Acetolactate => (R)-2,3-Dihydroxy-3-methylbutanoate. (R)-2,3-Dihydroxy-3-methylbutanoate + NADP+ <=> (S)-2-Acetolactate + NADPH + H+ (R04439, EC 1.1.1.86). Catalysed by ketol-acid reductoisomerase: K756_00020.
4) (R)-2,3-Dihydroxy-3-methylbutanoate => 3-Methyl-2-oxobutanoic acid. (R)-2,3-Dihydroxy-3-methylbutanoate <=> 3-Methyl-2-oxobutanoic acid + H2O (R04441, EC 4.2.1.9). Catalysed by dihydroxy-acid dehydratase: K756_02825.
5) 3-Methyl-2-oxobutanoic acid <=> L-Valine. L-Valine + 2-Oxoglutarate <=> 3-Methyl-2-oxobutanoic acid + L-Glutamate (R01214, EC 2.6.1.42). Catalysed by branched-chain amino acid aminotransferase: K756_08135.
6) New starting compound: 2-Oxobutanoate => (S)-2-Aceto-2-hydroxybutanoate. Pyruvate + 2-Oxobutanoate <=> (S)-2-Aceto-2-hydroxybutanoate + CO2 (R08648, EC 2.2.1.6). Catalysed by acetolactate synthase I/II/III large subunit: K756_06355, K756_07000; acetolactate synthase I/III small subunit: ilvH; acetolactate synthase II small subunit: ilvM.
7) (S)-2-Aceto-2-hydroxybutanoate <=> (R)-3-Hydroxy-3-methyl-2-oxopentanoate (R05069, EC 1.1.1.86). Catalysed by ketol-acid reductoisomerase: K756_00020.
8) (R)-3-Hydroxy-3-methyl-2-oxopentanoate => (R)-2,3-Dihydroxy-3-methylpentanoate. (R)-2,3-Dihydroxy-3-methylpentanoate + NADP+ <=> (R)-3-Hydroxy-3-methyl-2-oxopentanoate + NADPH + H+ (R05068, EC 1.1.1.86). Catalysed by ketol-acid reductoisomerase: K756_00020.
9) (R)-2,3-Dihydroxy-3-methylpentanoate => (S)-3-Methyl-2-oxopentanoic acid. (R)-2,3-Dihydroxy-3-methylpentanoate <=> (S)-3-Methyl-2-oxopentanoic acid + H2O (R05070, EC 4.2.1.9). Catalysed by dihydroxy-acid dehydratase: K756_02825.
10) (S)-3-Methyl-2-oxopentanoic acid <=> L-Isoleucine. L-Isoleucine + 2-Oxoglutarate <=> (S)-3-Methyl-2-oxopentanoic acid + L-Glutamate (R02199, EC 2.6.1.42). Catalysed by branched-chain amino acid aminotransferase: K756_08135.

Citrate cycle, first carbon oxidation, oxaloacetate => 2-oxoglutarate (module M00010, complete in this genome)
1) Oxaloacetate + Acetyl-CoA => Citrate. Citrate + CoA <=> Acetyl-CoA + H2O + Oxaloacetate (R00351, EC 2.3.3.1). Catalysed by citrate synthase: K756_07290.
2) Citrate => Isocitrate. Citrate <=> cis-Aconitate + H2O (R01325, EC 4.2.1.3). Catalysed by aconitate hydratase 2 / 2-methylisocitrate dehydratase: K756_07295. Then: Isocitrate <=> cis-Aconitate + H2O (R01900, EC 4.2.1.3). Catalysed by aconitate hydratase 2 / 2-methylisocitrate dehydratase: K756_07295. Alternatively: Citrate <=> Isocitrate (R01324, EC 4.2.1.3). Catalysed by aconitate hydratase 2 / 2-methylisocitrate dehydratase: K756_07295.
3) Isocitrate => 2-Oxoglutarate. Isocitrate + NADP+ <=> Oxalosuccinate + NADPH + H+ (R01899, EC 1.1.1.42). Catalysed by isocitrate dehydrogenase: K756_07300. Then: Oxalosuccinate <=> 2-Oxoglutarate + CO2 (R00268, EC 1.1.1.42). Catalysed by isocitrate dehydrogenase: K756_07300. Alternatively: Isocitrate + NADP+ <=> 2-Oxoglutarate + CO2 + NADPH + H+ (R00267, EC 1.1.1.42). Catalysed by isocitrate dehydrogenase: K756_07300.

Leucine biosynthesis, 2-oxoisovalerate => 2-oxoisocaproate (module M00432, complete in this genome)
1) 3-Methyl-2-oxobutanoic acid + Acetyl-CoA => alpha-Isopropylmalate. alpha-Isopropylmalate + CoA <=> Acetyl-CoA + 3-Methyl-2-oxobutanoic acid + H2O (R01213, EC 2.3.3.13). Catalysed by 2-isopropylmalate synthase: K756_09060.
2) alpha-Isopropylmalate => (2R,3S)-3-Isopropylmalate. alpha-Isopropylmalate <=> 2-Isopropylmaleate + H2O (R03968, EC 4.2.1.33). Catalysed by 3-isopropylmalate/(R)-2-methylmalate dehydratase large subunit: K756_04845; 3-isopropylmalate/(R)-2-methylmalate dehydratase small subunit: leuD (K756_04850). Then: (2R,3S)-3-Isopropylmalate <=> 2-Isopropylmaleate + H2O (R04001, EC 4.2.1.33). Catalysed by 3-isopropylmalate/(R)-2-methylmalate dehydratase large subunit: K756_04845; 3-isopropylmalate/(R)-2-methylmalate dehydratase small subunit: leuD.
3) (2R,3S)-3-Isopropylmalate => 4-Methyl-2-oxopentanoate. (2R,3S)-3-Isopropylmalate + NAD+ <=> (2S)-2-Isopropyl-3-oxosuccinate + NADH + H+ (R04426, EC 1.1.1.85). Catalysed by 3-isopropylmalate dehydrogenase: K756_06995. Then: 4-Methyl-2-oxopentanoate + CO2 <=> (2S)-2-Isopropyl-3-oxosuccinate (R01652). Non-enzymatic.

Ectoine biosynthesis, aspartate => ectoine (module M00033, partly present)
1) L-Aspartate => 4-Phospho-L-aspartate. ATP + L-Aspartate <=> ADP + 4-Phospho-L-aspartate (R00480, EC 2.7.2.4). Catalysed by aspartate kinase: K756_05230.
2) 4-Phospho-L-aspartate => L-Aspartate 4-semialdehyde. L-Aspartate 4-semialdehyde + Orthophosphate + NADP+ <=> 4-Phospho-L-aspartate + NADPH + H+ (R02291, EC 1.2.1.11). Catalysed by aspartate-semialdehyde dehydrogenase: K756_02145.
3) L-Aspartate 4-semialdehyde => L-2,4-Diaminobutanoate. L-Glutamate + L-Aspartate 4-semialdehyde <=> 2-Oxoglutarate + L-2,4-Diaminobutanoate (R06977, EC 2.6.1.76). Catalysed by diaminobutyrate-2-oxoglutarate transaminase: K756_00185.
4) L-2,4-Diaminobutanoate => N(gamma)-Acetyldiaminobutyrate. Reaction R06978. No gene is listed for this step.
5) N(gamma)-Acetyldiaminobutyrate => Ectoine. Reaction R06979. No gene is listed for this step.

Isoleucine biosynthesis, pyruvate => 2-oxobutanoate (module M00535, partly present)
1) Pyruvate => (R)-2-Methylmalate. Reaction R07399. No gene is listed for this step.
2) (R)-2-Methylmalate => 2-Methylmaleate. (R)-2-Methylmalate <=> 2-Methylmaleate + H2O (R03896, EC 4.2.1.35). Catalysed by 3-isopropylmalate/(R)-2-methylmalate dehydratase large subunit: K756_04845; 3-isopropylmalate/(R)-2-methylmalate dehydratase small subunit: leuD.
3) 2-Methylmaleate => D-erythro-3-Methylmalate. 2-Methylmaleate + H2O <=> D-erythro-3-Methylmalate (R03898, EC 4.2.1.35). Catalysed by 3-isopropylmalate/(R)-2-methylmalate dehydratase large subunit: K756_04845; 3-isopropylmalate/(R)-2-methylmalate dehydratase small subunit: leuD.
4) D-erythro-3-Methylmalate => 2-Oxobutanoate. 2-Oxobutanoate + CO2 + NADH + H+ <=> D-erythro-3-Methylmalate + NAD+ (R00994, EC 1.1.1.85). Catalysed by 3-isopropylmalate dehydrogenase: K756_06995.

Further reactions
* N-Acetylornithine => L-Ornithine. N-Acetylornithine + H2O <=> Acetate + L-Ornithine (R00669, EC 3.5.1.16). Catalysed by acetylornithine deacetylase: K756_03650.
* 2-Oxoglutarate <=> L-Glutamate. L-Alanine + 2-Oxoglutarate <=> Pyruvate + L-Glutamate (R00258, EC 2.6.1.2). Catalysed by alanine-synthesizing transaminase: K756_00375.
* Links 2-Oxoglutarate + L-Phenylalanine and L-Glutamate + Phenylpyruvate. L-Phenylalanine + 2-Oxoglutarate <=> Phenylpyruvate + L-Glutamate (R00694, EC 2.6.1.1). Catalysed by aspartate aminotransferase: K756_04415.
* Links 2-Oxoglutarate + L-Tyrosine and L-Glutamate + 3-(4-Hydroxyphenyl)pyruvate. L-Tyrosine + 2-Oxoglutarate <=> 3-(4-Hydroxyphenyl)pyruvate + L-Glutamate (R00734, EC 2.6.1.1). Catalysed by aspartate aminotransferase: K756_04415.
* 2-Oxoglutarate => Succinyl-CoA. 2-Oxoglutarate + CoA + NAD+ <=> Succinyl-CoA + CO2 + NADH + H+ (R08549, EC 1.2.1.105). Catalysed by 2-oxoglutarate dehydrogenase E1 component: sucA (K756_05840); dihydrolipoyl dehydrogenase: K756_03440; 2-oxoglutarate dehydrogenase E2 component (dihydrolipoamide succinyltransferase): K756_05845.
* 2-Oxoadipate => Glutaryl-CoA. 2-Oxoadipate + CoA + NAD+ <=> Glutaryl-CoA + CO2 + NADH + H+ (R01933, EC 1.2.1.-). Catalysed by dihydrolipoyl dehydrogenase: K756_03440; 2-oxoglutarate dehydrogenase E2 component (dihydrolipoamide succinyltransferase): K756_05845.
* Pyruvate => Acetyl-CoA. Pyruvate + CoA + NAD+ <=> Acetyl-CoA + CO2 + NADH + H+ (R00209, EC 1.2.1.104). Catalysed by pyruvate dehydrogenase E1 component: aceE (K756_03430); dihydrolipoyl dehydrogenase: K756_03440; pyruvate dehydrogenase E2 component (dihydrolipoyllysine-residue acetyltransferase): K756_03435.
* 3-Methyl-2-oxobutanoic acid => 2-Methylpropanoyl-CoA. 3-Methyl-2-oxobutanoic acid + CoA + NAD+ <=> 2-Methylpropanoyl-CoA + CO2 + NADH + H+ (R01210, EC 1.2.1.25). Catalysed by dihydrolipoyl dehydrogenase: K756_03440.
* 2-Oxobutanoate <=> (S)-2-Aminobutanoate. (S)-2-Aminobutanoate + 2-Oxoglutarate <=> 2-Oxobutanoate + L-Glutamate (R10991, EC 2.6.1.42). Catalysed by branched-chain amino acid aminotransferase: K756_08135.
* (S)-3-Methyl-2-oxopentanoic acid => (S)-2-Methylbutanoyl-CoA. (S)-3-Methyl-2-oxopentanoic acid + CoA + NAD+ <=> (S)-2-Methylbutanoyl-CoA + CO2 + NADH + H+ (R03171, EC 1.2.1.25). Catalysed by dihydrolipoyl dehydrogenase: K756_03440.
* Oxaloacetate <=> L-Aspartate. L-Aspartate + 2-Oxoglutarate <=> Oxaloacetate + L-Glutamate (R00355, EC 2.6.1.1). Catalysed by aspartate aminotransferase: K756_04415.
* alpha-Isopropylmalate => (2R,3S)-3-Isopropylmalate. (2R,3S)-3-Isopropylmalate <=> alpha-Isopropylmalate (R10170, EC 4.2.1.33). Catalysed by 3-isopropylmalate/(R)-2-methylmalate dehydratase large subunit: K756_04845; 3-isopropylmalate/(R)-2-methylmalate dehydratase small subunit: leuD.
* (2R,3S)-3-Isopropylmalate => 4-Methyl-2-oxopentanoate. (2R,3S)-3-Isopropylmalate + NAD+ <=> 4-Methyl-2-oxopentanoate + CO2 + NADH + H+ (R10052, EC 1.1.1.85). Catalysed by 3-isopropylmalate dehydrogenase: K756_06995.
* 4-Methyl-2-oxopentanoate <=> L-Leucine. L-Leucine + 2-Oxoglutarate <=> 4-Methyl-2-oxopentanoate + L-Glutamate (R01090, EC 2.6.1.42). Catalysed by branched-chain amino acid aminotransferase: K756_08135.
* 4-Methyl-2-oxopentanoate => 3-Methylbutanoyl-CoA. 4-Methyl-2-oxopentanoate + CoA + NAD+ <=> 3-Methylbutanoyl-CoA + CO2 + NADH + H+ (R01651, EC 1.2.1.25). Catalysed by dihydrolipoyl dehydrogenase: K756_03440.
* 2-(2'-Methylthio)ethylmalic acid <=> 3-(2'-Methylthio)ethylmalic acid (R08620, EC 4.2.1.170). Catalysed by 3-isopropylmalate/(R)-2-methylmalate dehydratase large subunit: K756_04845.
* Links 2-Oxo-5-methylthiopentanoic acid and Homomethionine. 2-Oxo-5-methylthiopentanoic acid + L-Amino acid <=> Homomethionine + 2-Oxo acid (R08622, EC 2.6.1.-). Catalysed by branched-chain amino acid aminotransferase: K756_08135.
* 2-(3'-Methylthio)propylmalic acid <=> 3-(3'-Methylthio)propylmalic acid (R08624, EC 4.2.1.170). Catalysed by 3-isopropylmalate/(R)-2-methylmalate dehydratase large subunit: K756_04845.
* Links 2-Oxo-6-methylthiohexanoic acid and Dihomomethionine. 2-Oxo-6-methylthiohexanoic acid + L-Amino acid <=> Dihomomethionine + 2-Oxo acid (R08626, EC 2.6.1.-). Catalysed by branched-chain amino acid aminotransferase: K756_08135.
* 2-(4'-Methylthio)butylmalic acid <=> 3-(4'-Methylthio)butylmalic acid (R08628, EC 4.2.1.170). Catalysed by 3-isopropylmalate/(R)-2-methylmalate dehydratase large subunit: K756_04845.
* 2-(5'-Methylthio)pentylmalic acid <=> 3-(5'-Methylthio)pentylmalic acid (R08634, EC 4.2.1.170). Catalysed by 3-isopropylmalate/(R)-2-methylmalate dehydratase large subunit: K756_04845.
* 2-(6'-Methylthio)hexylmalic acid <=> 3-(6'-Methylthio)hexylmalic acid (R08641, EC 4.2.1.170). Catalysed by 3-isopropylmalate/(R)-2-methylmalate dehydratase large subunit: K756_04845.
* 2-(7'-Methylthio)heptylmalic acid <=> 3-(7'-Methylthio)heptylmalic acid (R08645, EC 4.2.1.170). Catalysed by 3-isopropylmalate/(R)-2-methylmalate dehydratase large subunit: K756_04845.

Modules complete in this genome
* Valine/isoleucine biosynthesis, pyruvate => valine / 2-oxobutanoate => isoleucine (M00019)
* Citrate cycle, first carbon oxidation, oxaloacetate => 2-oxoglutarate (M00010)
* Citrate cycle, second carbon oxidation, 2-oxoglutarate => oxaloacetate (M00011)
* Leucine biosynthesis, 2-oxoisovalerate => 2-oxoisocaproate (M00432)
* Pyruvate oxidation, pyruvate => acetyl-CoA (M00307)
